A KEGG organism pathway
Organism: Fimbriimonas ginsengisoli (Prokaryotes > Bacteria > Armatimonadota > Fimbriimonas)
The steps and any description are KEGG's general ones. This genome's genes are matched to them by orthology.

## Reaction sequence 1
Step 1: beta-D-Glucose 6-phosphate <=> D-Glucono-1,5-lactone 6-phosphate. beta-D-Glucose 6-phosphate + NADP+ <=> D-Glucono-1,5-lactone 6-phosphate + NADPH + H+ (R02736, EC 1.1.1.363, 1.1.1.49). Catalysed by glucose-6-phosphate 1-dehydrogenase: OP10G_4095. Alternatively: beta-D-Glucose 6-phosphate + NAD+ <=> D-Glucono-1,5-lactone 6-phosphate + NADH + H+ (R10907, EC 1.1.1.363). Catalysed by glucose-6-phosphate 1-dehydrogenase: OP10G_4095.
Step 2: D-Glucono-1,5-lactone 6-phosphate <=> 6-Phospho-D-gluconate. D-Glucono-1,5-lactone 6-phosphate + H2O <=> 6-Phospho-D-gluconate (R02035, EC 3.1.1.31). Catalysed by 6-phosphogluconolactonase: OP10G_4096; 6-phosphogluconolactonase: OP10G_3362.
Step 3: 6-Phospho-D-gluconate <=> D-Ribulose 5-phosphate. 6-Phospho-D-gluconate + NADP+ <=> D-Ribulose 5-phosphate + CO2 + NADPH + H+ (R01528, EC 1.1.1.44). Catalysed by 6-phosphogluconate dehydrogenase: OP10G_4094. Alternatively: 6-Phospho-D-gluconate + NAD+ <=> D-Ribulose 5-phosphate + CO2 + NADH + H+ (R10221, EC 1.1.1.343). Catalysed by 6-phosphogluconate dehydrogenase: OP10G_4094.
Step 4: D-Ribulose 5-phosphate <=> D-Xylulose 5-phosphate (R01529, EC 5.1.3.1). Catalysed by ribulose-phosphate 3-epimerase: OP10G_2417.
Step 5: From the product of step 3: D-Ribulose 5-phosphate <=> D-Ribose 5-phosphate. D-Ribose 5-phosphate <=> D-Ribulose 5-phosphate (R01056, EC 5.3.1.6). Catalysed by ribose 5-phosphate isomerase B: OP10G_4092.
Step 6: D-Ribose 5-phosphate + D-Xylulose 5-phosphate <=> Sedoheptulose 7-phosphate + D-Glyceraldehyde 3-phosphate. Sedoheptulose 7-phosphate + D-Glyceraldehyde 3-phosphate <=> D-Ribose 5-phosphate + D-Xylulose 5-phosphate (R01641, EC 2.2.1.1). Catalysed by transketolase: OP10G_3166.
Step 7: Sedoheptulose 7-phosphate + D-Glyceraldehyde 3-phosphate <=> D-Erythrose 4-phosphate + D-Fructose 6-phosphate (R08575, EC 2.2.1.2). Catalysed by transaldolase: OP10G_0031.
Step 8: D-Erythrose 4-phosphate + D-Xylulose 5-phosphate <=> D-Fructose 6-phosphate + D-Glyceraldehyde 3-phosphate. D-Fructose 6-phosphate + D-Glyceraldehyde 3-phosphate <=> D-Erythrose 4-phosphate + D-Xylulose 5-phosphate (R01067, EC 2.2.1.1). Catalysed by transketolase: OP10G_3166.
Step 9: D-Fructose 6-phosphate <=> alpha-D-Glucose 6-phosphate. alpha-D-Glucose 6-phosphate <=> D-Fructose 6-phosphate (R13199, EC 5.3.1.9). Catalysed by glucose-6-phosphate isomerase: OP10G_4093; glucose-6-phosphate isomerase, archaeal: OP10G_2507; glucose/mannose-6-phosphate isomerase: OP10G_2172.
Step 10: alpha-D-Glucose 6-phosphate <=> beta-D-Glucose 6-phosphate (R02739, EC 5.3.1.9). Catalysed by glucose-6-phosphate isomerase: OP10G_4093; glucose-6-phosphate isomerase, archaeal: OP10G_2507; glucose/mannose-6-phosphate isomerase: OP10G_2172.

## Reaction sequence 2
Step 1: Sulfate <=> Adenylyl sulfate. ATP + Sulfate <=> Diphosphate + Adenylyl sulfate (R00529, EC 2.7.7.4). Catalysed by bifunctional enzyme CysN/CysC: OP10G_0975, OP10G_3116; sulfate adenylyltransferase subunit 2: OP10G_0973, OP10G_3115.
Step 2: Adenylyl sulfate <=> 3'-Phosphoadenylyl sulfate. ATP + Adenylyl sulfate <=> ADP + 3'-Phosphoadenylyl sulfate (R00509, EC 2.7.1.25). Catalysed by bifunctional enzyme CysN/CysC: OP10G_0975, OP10G_3116.
Step 3: 3'-Phosphoadenylyl sulfate <=> Sulfite. Thioredoxin + 3'-Phosphoadenylyl sulfate <=> Thioredoxin disulfide + Sulfite + Adenosine 3',5'-bisphosphate (R02021, EC 1.8.4.8). Catalysed by phosphoadenosine phosphosulfate reductase: OP10G_0964.
Step 4: Sulfite <=> Hydrogen sulfide. Hydrogen sulfide + 6 Oxidized ferredoxin + 3 H2O <=> Sulfite + 6 Reduced ferredoxin + 6 H+ (R00859, EC 1.8.7.1). Catalysed by sulfite reductase (ferredoxin): OP10G_0963.

## Reaction sequence 3
Step 1: Nitrate <=> Nitrite. Nitrite + Acceptor + H2O <=> Nitrate + Reduced acceptor (R00798, EC 1.7.99.-). Catalysed by assimilatory nitrate reductase catalytic subunit: OP10G_0999, OP10G_3210.
Step 2: Nitrite <=> Ammonia. Ammonia + 3 NAD+ + 2 H2O <=> Nitrite + 3 NADH + 3 H+ (R00787, EC 1.7.1.4). Catalysed by nitrite reductase [NAD(P)H] small subunit: OP10G_1003; nitrite reductase [NAD(P)H] large subunit: OP10G_1002. Alternatively: Ammonia + 3 NADP+ + 2 H2O <=> Nitrite + 3 NADPH + 3 H+ (R00789, EC 1.7.1.4). Catalysed by nitrite reductase [NAD(P)H] small subunit: OP10G_1003; nitrite reductase [NAD(P)H] large subunit: OP10G_1002.

## Reaction sequence 4 (genes listed for only part of it)
Step 1: CO2 + D-Ribulose 1,5-bisphosphate <=> 3-Phospho-D-glycerate. Reaction R00024. No gene is listed for this step.
Step 2: 3-Phospho-D-glycerate <=> 3-Phospho-D-glyceroyl phosphate. ATP + 3-Phospho-D-glycerate <=> ADP + 3-Phospho-D-glyceroyl phosphate (R01512, EC 2.7.2.3). Catalysed by phosphoglycerate kinase: OP10G_4138.
Step 3: 3-Phospho-D-glyceroyl phosphate <=> D-Glyceraldehyde 3-phosphate. D-Glyceraldehyde 3-phosphate + Orthophosphate + NAD+ <=> 3-Phospho-D-glyceroyl phosphate + NADH + H+ (R01061, EC 1.2.1.12). Catalysed by glyceraldehyde 3-phosphate dehydrogenase (phosphorylating): OP10G_0621.
Step 4: D-Glyceraldehyde 3-phosphate <=> Glycerone phosphate (R01015, EC 5.3.1.1). Catalysed by triosephosphate isomerase (TIM): OP10G_3893.
Step 5: D-Glyceraldehyde 3-phosphate + Glycerone phosphate <=> D-Fructose 1,6-bisphosphate. D-Fructose 1,6-bisphosphate <=> Glycerone phosphate + D-Glyceraldehyde 3-phosphate (R01068, EC 4.1.2.13). Catalysed by fructose-bisphosphate aldolase, class II: OP10G_4523; fructose-bisphosphate aldolase, class I: OP10G_1117.
Step 6: D-Fructose 1,6-bisphosphate <=> D-Fructose 6-phosphate. Reaction R00762. No gene is listed for this step.
Step 7: D-Fructose 6-phosphate + D-Glyceraldehyde 3-phosphate <=> D-Erythrose 4-phosphate + D-Xylulose 5-phosphate. Reaction R01067 (OP10G_3166), as in step 8 of reaction sequence 1.
Step 8: D-Erythrose 4-phosphate + Glycerone phosphate <=> Sedoheptulose 1,7-bisphosphate. Sedoheptulose 1,7-bisphosphate <=> Glycerone phosphate + D-Erythrose 4-phosphate (R01829, EC 4.1.2.13). Catalysed by fructose-bisphosphate aldolase, class II: OP10G_4523; fructose-bisphosphate aldolase, class I: OP10G_1117.
Step 9: From the product of step 7: D-Erythrose 4-phosphate + D-Fructose 6-phosphate <=> Sedoheptulose 7-phosphate + D-Glyceraldehyde 3-phosphate. Reaction R08575 (OP10G_0031), as in step 7 of reaction sequence 1.
Step 10: From the product of step 8: Sedoheptulose 1,7-bisphosphate <=> Sedoheptulose 7-phosphate. Reaction R01845. No gene is listed for this step.
Step 11: Sedoheptulose 7-phosphate + D-Glyceraldehyde 3-phosphate <=> D-Ribose 5-phosphate + D-Xylulose 5-phosphate. Reaction R01641 (OP10G_3166), as in step 6 of reaction sequence 1.
Step 12: D-Ribose 5-phosphate <=> D-Ribulose 5-phosphate. Reaction R01056 (OP10G_4092), as in step 5 of reaction sequence 1.
Step 13: From the product of step 11: D-Xylulose 5-phosphate <=> D-Ribulose 5-phosphate. Reaction R01529 (OP10G_2417), as in step 4 of reaction sequence 1.
Step 14: D-Ribulose 5-phosphate <=> D-Ribulose 1,5-bisphosphate. Reaction R01523. No gene is listed for this step.

## Reaction sequence 5 (genes listed for only part of it)
Step 1: Acetyl-CoA <=> Pyruvate. Reaction R01196 or R10866. No gene is listed for this step.
Step 2: Pyruvate <=> Phosphoenolpyruvate. ATP + Pyruvate + H2O <=> AMP + Phosphoenolpyruvate + Orthophosphate (R00199, EC 2.7.9.2). Catalysed by pyruvate, water dikinase: OP10G_3228. Alternatively: ATP + Pyruvate + Orthophosphate <=> AMP + Phosphoenolpyruvate + Diphosphate (R00206, EC 2.7.9.1). Catalysed by pyruvate, orthophosphate dikinase: OP10G_4434.
Step 3: Phosphoenolpyruvate <=> Oxaloacetate. Orthophosphate + Oxaloacetate <=> H2O + Phosphoenolpyruvate + CO2 (R00345, EC 4.1.1.31). Catalysed by phosphoenolpyruvate carboxylase: OP10G_1525.
Step 4: Oxaloacetate <=> (S)-Malate. Reaction R00342. No gene is listed for this step.
Step 5: (S)-Malate <=> Fumarate. (S)-Malate <=> Fumarate + H2O (R01082, EC 4.2.1.2). Catalysed by fumarate hydratase, class II: OP10G_3550.
Step 6: Fumarate <=> Succinate. Quinone + Succinate <=> Hydroquinone + Fumarate (R02164, EC 1.3.5.1). Catalysed by succinate dehydrogenase flavoprotein subunit: OP10G_1612; succinate dehydrogenase iron-sulfur subunit: OP10G_4134; succinate dehydrogenase cytochrome b subunit: OP10G_4038.
Step 7: Succinate <=> Succinyl-CoA. ATP + Succinate + CoA <=> ADP + Orthophosphate + Succinyl-CoA (R00405, EC 6.2.1.5). Catalysed by succinyl-CoA synthetase alpha subunit: OP10G_4068; succinyl-CoA synthetase beta subunit: OP10G_3376.
Step 8: Succinyl-CoA <=> 2-Oxoglutarate. Reaction R01197. No gene is listed for this step.
Step 9: 2-Oxoglutarate <=> Isocitrate. Isocitrate + NADP+ <=> 2-Oxoglutarate + CO2 + NADPH + H+ (R00267, EC 1.1.1.42). Catalysed by isocitrate dehydrogenase: OP10G_0276.
Step 10: Isocitrate <=> cis-Aconitate. Isocitrate <=> cis-Aconitate + H2O (R01900, EC 4.2.1.3). Catalysed by aconitate hydratase: OP10G_1561.
Step 11: cis-Aconitate <=> Citrate. Citrate <=> cis-Aconitate + H2O (R01325, EC 4.2.1.3). Catalysed by aconitate hydratase: OP10G_1561.
Step 12: Citrate <=> (3S)-Citryl-CoA. Reaction R01322. No gene is listed for this step.
Step 13: (3S)-Citryl-CoA <=> Oxaloacetate + Acetyl-CoA. Reaction R00354. No gene is listed for this step.

## Further reactions
  Acetyl-CoA <=> Malonyl-CoA. ATP + Acetyl-CoA + HCO3- <=> ADP + Orthophosphate + Malonyl-CoA (R00742, EC 6.4.1.2). Catalysed by acetyl-CoA carboxylase, biotin carboxylase subunit: OP10G_3454; acetyl-CoA carboxylase carboxyl transferase subunit alpha: OP10G_4740; acetyl-CoA carboxylase carboxyl transferase subunit beta: OP10G_4739; acetyl-CoA carboxylase biotin carboxyl carrier protein: OP10G_3452, OP10G_4815.
  (S)-3-Hydroxybutanoyl-CoA <=> Acetoacetyl-CoA. (S)-3-Hydroxybutanoyl-CoA + NAD+ <=> Acetoacetyl-CoA + NADH + H+ (R01975, EC 1.1.1.35). Catalysed by 3-hydroxyacyl-CoA dehydrogenase: OP10G_4259.
  Acetoacetyl-CoA <=> Acetyl-CoA. 2 Acetyl-CoA <=> CoA + Acetoacetyl-CoA (R00238, EC 2.3.1.9). Catalysed by acetyl-CoA C-acetyltransferase: OP10G_3501.
  Catechol <=> 2-Hydroxymuconate semialdehyde. Catechol + Oxygen <=> 2-Hydroxymuconate semialdehyde (R00816, EC 1.13.11.2). Catalysed by catechol 2,3-dioxygenase: OP10G_2602.
  4-Methylcatechol <=> 2-Hydroxy-5-methyl-cis,cis-muconic semialdehyde. 4-Methylcatechol + Oxygen <=> 2-Hydroxy-5-methyl-cis,cis-muconic semialdehyde (R05295, EC 1.13.11.2). Catalysed by catechol 2,3-dioxygenase: OP10G_2602.
  Isocitrate <=> Oxalosuccinate. Isocitrate + NADP+ <=> Oxalosuccinate + NADPH + H+ (R01899, EC 1.1.1.42). Catalysed by isocitrate dehydrogenase: OP10G_0276.
  Oxalosuccinate <=> 2-Oxoglutarate. Oxalosuccinate <=> 2-Oxoglutarate + CO2 (R00268, EC 1.1.1.42). Catalysed by isocitrate dehydrogenase: OP10G_0276.
  2-Oxoglutarate <=> L-Glutamate. L-Glutamate + NADP+ + H2O <=> 2-Oxoglutarate + Ammonia + NADPH + H+ (R00248, EC 1.4.1.3). Catalysed by glutamate dehydrogenase (NAD(P)+): OP10G_2281.
  Glycine <=> L-Serine. 5,10-Methylenetetrahydrofolate + Glycine + H2O <=> Tetrahydrofolate + L-Serine (R00945, EC 2.1.2.1). Catalysed by glycine hydroxymethyltransferase: OP10G_3875.
  D-Glycerate <=> 2-Phospho-D-glycerate. D-Glycerate + ATP <=> 2-Phospho-D-glycerate + ADP (R08572, EC 2.7.1.165). Catalysed by glycerate 2-kinase: OP10G_3674.
  2-Phospho-D-glycerate <=> Phosphoenolpyruvate. 2-Phospho-D-glycerate <=> Phosphoenolpyruvate + H2O (R00658, EC 4.2.1.11). Catalysed by enolase 1/2/3: OP10G_3733.
  Acetate <=> Acetyl-CoA. ATP + Acetate + CoA <=> AMP + Diphosphate + Acetyl-CoA (R00235, EC 6.2.1.1). Catalysed by acetyl-CoA synthetase: OP10G_4581.
  10-Formyltetrahydrofolate <=> 5,10-Methenyltetrahydrofolate. 5,10-Methenyltetrahydrofolate + H2O <=> 10-Formyltetrahydrofolate + H+ (R01655, EC 3.5.4.9). Catalysed by methylenetetrahydrofolate dehydrogenase (NADP+) / methenyltetrahydrofolate cyclohydrolase: OP10G_3467.
  5,10-Methenyltetrahydrofolate <=> 5,10-Methylenetetrahydrofolate. 5,10-Methylenetetrahydrofolate + NADP+ <=> 5,10-Methenyltetrahydrofolate + NADPH (R01220, EC 1.5.1.5). Catalysed by methylenetetrahydrofolate dehydrogenase (NADP+) / methenyltetrahydrofolate cyclohydrolase: OP10G_3467.
  5,10-Methylenetetrahydrofolate <=> 5-Methyltetrahydrofolate. 5-Methyltetrahydrofolate + NAD+ <=> 5,10-Methylenetetrahydrofolate + NADH + H+ (R07168, EC 1.5.1.54). Catalysed by methionine synthase / methylenetetrahydrofolate reductase (NADH): OP10G_2139.
  Cadaverine <=> 5-Aminopentanal. Cadaverine + 2-Oxoglutarate <=> 5-Aminopentanal + L-Glutamate (R12214, EC 2.6.1.82). Catalysed by putrescine aminotransferase: OP10G_4473.
  L-Aspartate <=> 4-Phospho-L-aspartate. ATP + L-Aspartate <=> ADP + 4-Phospho-L-aspartate (R00480, EC 2.7.2.4). Catalysed by aspartate kinase: OP10G_3345.
  4-Phospho-L-aspartate <=> L-Aspartate 4-semialdehyde. L-Aspartate 4-semialdehyde + Orthophosphate + NADP+ <=> 4-Phospho-L-aspartate + NADPH + H+ (R02291, EC 1.2.1.11). Catalysed by aspartate-semialdehyde dehydrogenase: OP10G_0501.
  5-Carboxymethyl-2-hydroxymuconate <=> 5-Carboxy-2-oxohept-3-enedioate (R04379, EC 5.3.3.10). Catalysed by 5-carboxymethyl-2-hydroxymuconate isomerase: OP10G_1628.
  L-Xylulose 5-phosphate <=> L-Ribulose 5-phosphate. L-Ribulose 5-phosphate <=> L-Xylulose 5-phosphate (R03244, EC 5.1.3.22). Catalysed by L-ribulose-5-phosphate 3-epimerase: OP10G_2589.
  L-Ribulose 5-phosphate <=> D-Xylulose 5-phosphate (R05850, EC 5.1.3.4). Catalysed by L-ribulose-5-phosphate 4-epimerase: OP10G_4172.
  D-Fructose 6-phosphate <=> D-Fructose 1,6-bisphosphate. ATP + D-Fructose 6-phosphate <=> ADP + D-Fructose 1,6-bisphosphate (R00756, EC 2.7.1.11). Catalysed by 6-phosphofructokinase 1: OP10G_2957; ATP-dependent phosphofructokinase / diphosphate-dependent phosphofructokinase: OP10G_3198.
  Oxaloacetate <=> Phosphoenolpyruvate. ATP + Oxaloacetate <=> ADP + Phosphoenolpyruvate + CO2 (R00341, EC 4.1.1.49). Catalysed by phosphoenolpyruvate carboxykinase (ATP): OP10G_1890.
  2-Methylcitrate <=> (Z)-But-2-ene-1,2,3-tricarboxylate. 2-Methylcitrate <=> (Z)-But-2-ene-1,2,3-tricarboxylate + H2O (R04424, EC 4.2.1.79). Catalysed by 2-methylcitrate dehydratase: OP10G_1650, OP10G_1760.
  Acetaldehyde <=> Acetate. Acetaldehyde + NAD+ + H2O <=> Acetate + NADH + H+ (R00710, EC 1.2.1.3). Catalysed by aldehyde dehydrogenase (NAD+): OP10G_1997, OP10G_4534.
  Glycolate <=> Glyoxylate. Glycolate + Oxygen <=> Glyoxylate + Hydrogen peroxide (R00475, EC 1.1.3.15). Catalysed by glycolate dehydrogenase FAD-linked subunit: OP10G_1738; glycolate dehydrogenase FAD-binding subunit: OP10G_1741; glycolate dehydrogenase iron-sulfur subunit: OP10G_1742.
  Glycolate <=> Glyoxylate. Glycolate + Acceptor <=> Glyoxylate + Reduced acceptor (R00476, EC 1.1.99.14). Catalysed by glycolate dehydrogenase FAD-linked subunit: OP10G_1738; glycolate dehydrogenase FAD-binding subunit: OP10G_1741; glycolate dehydrogenase iron-sulfur subunit: OP10G_1742.
  Fumarate + Acetoacetate <=> 4-Fumarylacetoacetate. Acetoacetate + Fumarate <=> 4-Fumarylacetoacetate + H2O (R01364, EC 3.7.1.2). Catalysed by fumarylacetoacetase: OP10G_1691.
  Pyruvate <=> Phosphoenolpyruvate. ATP + Pyruvate <=> ADP + Phosphoenolpyruvate (R00200, EC 2.7.1.40). Catalysed by pyruvate kinase: OP10G_1241.
  Pyruvate <=> Acetyl-CoA. Pyruvate + CoA + NAD+ <=> Acetyl-CoA + CO2 + NADH + H+ (R00209, EC 1.2.1.104). Catalysed by pyruvate dehydrogenase E1 component subunit alpha: OP10G_3882; pyruvate dehydrogenase E1 component subunit beta: OP10G_3883; dihydrolipoyl dehydrogenase: OP10G_0848; pyruvate dehydrogenase E2 component (dihydrolipoyllysine-residue acetyltransferase): OP10G_0461, OP10G_4115.
  Pyruvate + Succinate semialdehyde <=> 2,4-Dihydroxyhept-2-enedioate. Succinate semialdehyde + Pyruvate <=> 2,4-Dihydroxyhept-2-enedioate (R01647, EC 4.1.2.52). Catalysed by 4-hydroxy-2-oxoheptanedioate aldolase: OP10G_2644.
  L-Glutamate <=> L-Glutamine. 2 L-Glutamate + 2 Oxidized ferredoxin <=> L-Glutamine + 2-Oxoglutarate + 2 Reduced ferredoxin + 2 H+ (R00021, EC 1.4.7.1). Catalysed by glutamate synthase (ferredoxin): OP10G_3032.
  L-Glutamate <=> 2-Oxoglutarate. L-Glutamate + NAD+ + H2O <=> 2-Oxoglutarate + Ammonia + NADH + H+ (R00243, EC 1.4.1.3). Catalysed by glutamate dehydrogenase (NAD(P)+): OP10G_2281.
  2-Oxoglutarate <=> Succinyl-CoA. 2-Oxoglutarate + CoA + NAD+ <=> Succinyl-CoA + CO2 + NADH + H+ (R08549, EC 1.2.1.105). Catalysed by dihydrolipoyl dehydrogenase: OP10G_0848.
  L-Glutamate <=> L-Glutamyl-tRNA(Glu). tRNA(Glu) + L-Glutamate + ATP <=> L-Glutamyl-tRNA(Glu) + Diphosphate + AMP (R05578, EC 6.1.1.17). Catalysed by glutamyl-tRNA synthetase: OP10G_0257.
  L-Glutamyl-tRNA(Glu) <=> (S)-4-Amino-5-oxopentanoate. L-Glutamyl-tRNA(Glu) + NADPH + H+ <=> (S)-4-Amino-5-oxopentanoate + tRNA(Glu) + NADP+ (R04109, EC 1.2.1.70). Catalysed by glutamyl-tRNA reductase: OP10G_0935.
  (S)-4-Amino-5-oxopentanoate <=> 5-Aminolevulinate. 5-Aminolevulinate <=> (S)-4-Amino-5-oxopentanoate (R02272, EC 5.4.3.8). Catalysed by glutamate-1-semialdehyde 2,1-aminomutase: OP10G_0940, OP10G_3265.
  5-Aminolevulinate <=> Porphobilinogen. 2 5-Aminolevulinate <=> Porphobilinogen + 2 H2O (R00036, EC 4.2.1.24). Catalysed by porphobilinogen synthase: OP10G_0938.
  Porphobilinogen <=> Hydroxymethylbilane. 4 Porphobilinogen + H2O <=> Hydroxymethylbilane + 4 Ammonia (R00084, EC 2.5.1.61). Catalysed by hydroxymethylbilane synthase: OP10G_0936.
  Hydroxymethylbilane <=> Uroporphyrinogen III. Hydroxymethylbilane <=> Uroporphyrinogen III + H2O (R03165, EC 4.2.1.75). Catalysed by uroporphyrinogen-III synthase: OP10G_0937.
  Uroporphyrinogen III <=> Precorrin 2. 2 S-Adenosyl-L-methionine + Uroporphyrinogen III <=> 2 S-Adenosyl-L-homocysteine + Precorrin 2 (R03194, EC 2.1.1.107). Catalysed by uroporphyrin-III C-methyltransferase / precorrin-2 dehydrogenase / sirohydrochlorin ferrochelatase: OP10G_0962; uroporphyrin-III C-methyltransferase: OP10G_1006.
  Precorrin 2 <=> Sirohydrochlorin. Precorrin 2 + NAD+ <=> Sirohydrochlorin + NADH + H+ (R03947, EC 1.3.1.76). Catalysed by uroporphyrin-III C-methyltransferase / precorrin-2 dehydrogenase / sirohydrochlorin ferrochelatase: OP10G_0962.
  Isocitrate <=> 2-Oxoglutarate. Isocitrate + NAD+ <=> 2-Oxoglutarate + CO2 + NADH + H+ (R00709, EC 1.1.1.41). Catalysed by isocitrate dehydrogenase (NAD+): OP10G_3384.
  3-Phospho-D-glycerate <=> 3-Phosphonooxypyruvate. 3-Phospho-D-glycerate + NAD+ <=> 3-Phosphonooxypyruvate + NADH + H+ (R01513, EC 1.1.1.95). Catalysed by D-3-phosphoglycerate dehydrogenase / 2-oxoglutarate reductase: OP10G_1022.
  D-Fructose 6-phosphate <=> D-Fructose 1,6-bisphosphate. Diphosphate + D-Fructose 6-phosphate <=> Orthophosphate + D-Fructose 1,6-bisphosphate (R00764, EC 2.7.1.90). Catalysed by ATP-dependent phosphofructokinase / diphosphate-dependent phosphofructokinase: OP10G_3198.
  D-Ribose 5-phosphate <=> 5-Phospho-alpha-D-ribose 1-diphosphate. ATP + D-Ribose 5-phosphate <=> AMP + 5-Phospho-alpha-D-ribose 1-diphosphate (R01049, EC 2.7.6.1). Catalysed by ribose-phosphate pyrophosphokinase: OP10G_2731, OP10G_4672.
  Glutaryl-CoA <=> Glutaconyl-1-CoA. Glutaryl-CoA + Acceptor <=> Glutaconyl-1-CoA + Reduced acceptor (R05579, EC 1.3.99.32). Catalysed by glutaryl-CoA dehydrogenase (non-decarboxylating): OP10G_4175.
  L-Serine <=> O-Acetyl-L-serine. L-Serine + Acetyl-CoA <=> O-Acetyl-L-serine + CoA (R00586, EC 2.3.1.30). Catalysed by serine O-acetyltransferase: OP10G_0960, OP10G_3259, OP10G_3303.
  Hydrogen sulfide + O-Acetyl-L-serine <=> Acetate + L-Cysteine. O-Acetyl-L-serine + Hydrogen sulfide <=> L-Cysteine + Acetate (R00897, EC 2.5.1.47). Catalysed by cysteine synthase: OP10G_0959, OP10G_3683.
  L-Serine <=> 5,10-Methylenetetrahydromethanopterin. L-Serine + 5,6,7,8-Tetrahydromethanopterin <=> 5,10-Methylenetetrahydromethanopterin + Glycine + H2O (R09099, EC 2.1.2.1). Catalysed by glycine hydroxymethyltransferase: OP10G_3875.
  2-Phospho-D-glycerate <=> 3-Phospho-D-glycerate (R01518, EC 5.4.2.11, 5.4.2.12). Catalysed by 2,3-bisphosphoglycerate-dependent phosphoglycerate mutase: OP10G_3575; 2,3-bisphosphoglycerate-dependent phosphoglycerate mutase: OP10G_0093; 2,3-bisphosphoglycerate-independent phosphoglycerate mutase: OP10G_4651.
  alpha-D-Glucose 6-phosphate <=> beta-D-Fructose 6-phosphate (R02740, EC 5.3.1.9). Catalysed by glucose-6-phosphate isomerase: OP10G_4093; glucose-6-phosphate isomerase, archaeal: OP10G_2507; glucose/mannose-6-phosphate isomerase: OP10G_2172.
  Homogentisate <=> 4-Maleylacetoacetate. Homogentisate + Oxygen <=> 4-Maleylacetoacetate (R02519, EC 1.13.11.5). Catalysed by homogentisate 1,2-dioxygenase: OP10G_0200.
  4-Hydroxybenzoate <=> Phenol. 4-Hydroxybenzoate <=> Phenol + CO2 (R01238, EC 4.1.1.61). Catalysed by flavin prenyltransferase: OP10G_4809.
  2,3-Dihydroxytoluene <=> 2-Hydroxy-6-keto-2,4-heptadienoate. 2,3-Dihydroxytoluene + Oxygen <=> 2-Hydroxy-6-keto-2,4-heptadienoate (R04089, EC 1.13.11.2). Catalysed by catechol 2,3-dioxygenase: OP10G_2602.
  S-(Hydroxymethyl)glutathione <=> S-Formylglutathione. S-(Hydroxymethyl)glutathione + NAD+ <=> S-Formylglutathione + NADH + H+ (R06983, EC 1.1.1.284). Catalysed by S-(hydroxymethyl)glutathione dehydrogenase / alcohol dehydrogenase: OP10G_2436.
  L-Aspartate 4-semialdehyde <=> (2S,4S)-4-Hydroxy-2,3,4,5-tetrahydrodipicolinate. L-Aspartate 4-semialdehyde + Pyruvate <=> (2S,4S)-4-Hydroxy-2,3,4,5-tetrahydrodipicolinate + H2O (R10147, EC 4.3.3.7). Catalysed by 4-hydroxy-tetrahydrodipicolinate synthase: OP10G_1692, OP10G_4720.
  L-2,4-Diaminobutanoate <=> 1,3-Diaminopropane. L-2,4-Diaminobutanoate <=> 1,3-Diaminopropane + CO2 (R07650, EC 4.1.1.86). Catalysed by L-2,4-diaminobutyrate decarboxylase: OP10G_2803.
  3-Hydroxypimeloyl-CoA <=> 3-Oxopimeloyl-CoA. 3-Hydroxypimeloyl-CoA + NAD+ <=> 3-Oxopimeloyl-CoA + NADH + H+ (R05305, EC 1.1.1.35). Catalysed by 3-hydroxyacyl-CoA dehydrogenase: OP10G_4259.
  Xanthine <=> Urate. Xanthine + NAD+ + H2O <=> Urate + NADH + H+ (R02103, EC 1.17.1.4). Catalysed by xanthine dehydrogenase YagR molybdenum-binding subunit: OP10G_0676; xanthine dehydrogenase YagS FAD-binding subunit: OP10G_0675; xanthine dehydrogenase YagT iron-sulfur-binding subunit: OP10G_0674.
  Ammonia <=> L-Glutamine. ATP + L-Glutamate + Ammonia <=> ADP + Orthophosphate + L-Glutamine (R00253, EC 6.3.1.2). Catalysed by glutamine synthetase: OP10G_4181.
  3'-Phosphoadenylyl sulfate <=> Adenylyl sulfate. 3'-Phosphoadenylyl sulfate + H2O <=> Adenylyl sulfate + Orthophosphate (R00508, EC 3.1.3.7). Catalysed by bifunctional oligoribonuclease and PAP phosphatase NrnA: OP10G_4044.
  O-Succinyl-L-homoserine + Hydrogen sulfide <=> L-Homocysteine + Succinate (R01288, EC 2.5.1.48). Catalysed by cystathionine gamma-synthase: OP10G_1906.
  Thiosulfate <=> Sulfite. Thiosulfate + Cyanide ion <=> Sulfite + Thiocyanate (R01931, EC 2.8.1.1). Catalysed by thiosulfate/3-mercaptopyruvate sulfurtransferase: OP10G_2518.
  D-Glucose 1-phosphate <=> UDP-glucose. UTP + D-Glucose 1-phosphate <=> Diphosphate + UDP-glucose (R00289, EC 2.7.7.9). Catalysed by UTP--glucose-1-phosphate uridylyltransferase: OP10G_4627.
  UDP-glucose <=> UDP-glucuronate. UDP-glucose + H2O + 2 NAD+ <=> UDP-glucuronate + 2 NADH + 2 H+ (R00286, EC 1.1.1.22). Catalysed by UDPglucose 6-dehydrogenase: OP10G_3325.
  Ethanol <=> Acetaldehyde. Ethanol + NADP+ <=> Acetaldehyde + NADPH + H+ (R00746, EC 1.1.1.2). Catalysed by alcohol dehydrogenase (NADP+): OP10G_2647.
  Ethanol <=> Acetaldehyde. Ethanol + NAD+ <=> Acetaldehyde + NADH + H+ (R00754, EC 1.1.1.1). Catalysed by S-(hydroxymethyl)glutathione dehydrogenase / alcohol dehydrogenase: OP10G_2436.
  D-Fructose 1-phosphate <=> Glycerone phosphate. D-Fructose 1-phosphate <=> Glycerone phosphate + D-Glyceraldehyde (R02568, EC 4.1.2.13). Catalysed by fructose-bisphosphate aldolase, class II: OP10G_4523; fructose-bisphosphate aldolase, class I: OP10G_1117.
  D-Glucose 1-phosphate <=> alpha-D-Glucose. D-Glucose 1-phosphate + H2O <=> alpha-D-Glucose + Orthophosphate (R00947, EC 3.1.3.10). Catalysed by glucose-1-phosphatase: OP10G_1361.
  beta-D-Glucose <=> D-Glucono-1,5-lactone. beta-D-Glucose + NAD+ <=> D-Glucono-1,5-lactone + NADH + H+ (R01520, EC 1.1.1.47). Catalysed by glucose 1-dehydrogenase: OP10G_2724.
  D-Glucono-1,5-lactone <=> D-Gluconic acid. D-Glucono-1,5-lactone + H2O <=> D-Gluconic acid (R01519, EC 3.1.1.17). Catalysed by gluconolactonase: OP10G_0808.
  beta-D-Glucose <=> D-Glucono-1,5-lactone. beta-D-Glucose + NADP+ <=> D-Glucono-1,5-lactone + NADPH + H+ (R01521, EC 1.1.1.47). Catalysed by glucose 1-dehydrogenase: OP10G_2724.
  beta-D-Glucose <=> beta-D-Glucose 6-phosphate. ATP + beta-D-Glucose <=> ADP + beta-D-Glucose 6-phosphate (R01600, EC 2.7.1.2). Catalysed by glucokinase: OP10G_0478.
  alpha-D-Glucose <=> alpha-D-Glucose 6-phosphate. ATP + alpha-D-Glucose <=> ADP + alpha-D-Glucose 6-phosphate (R01786, EC 2.7.1.2). Catalysed by glucokinase: OP10G_0478.
  Benzoyl phosphate <=> Benzoate. Benzoyl phosphate + H2O <=> Benzoate + Orthophosphate (R01421, EC 3.6.1.7). Catalysed by acylphosphatase: OP10G_3901.
  Pyridoxine <=> Pyridoxal. Pyridoxine + NADP+ <=> Pyridoxal + NADPH + H+ (R01708, EC 1.1.1.65). Catalysed by pyridoxine 4-dehydrogenase: OP10G_0945.
  Pyridoxamine <=> Pyridoxal. Pyridoxamine + H2O + Oxygen <=> Pyridoxal + Ammonia + Hydrogen peroxide (R01710, EC 1.4.3.5). Catalysed by pyridoxamine 5'-phosphate oxidase: OP10G_4084.
  Pyridoxine <=> Pyridoxal. Pyridoxine + Oxygen <=> Pyridoxal + Hydrogen peroxide (R01711, EC 1.4.3.5). Catalysed by pyridoxamine 5'-phosphate oxidase: OP10G_4084.
  L-Homoserine <=> O-Phospho-L-homoserine. ATP + L-Homoserine <=> ADP + O-Phospho-L-homoserine (R01771, EC 2.7.1.39). Catalysed by homoserine kinase: OP10G_0459.
  O-Phospho-L-homoserine <=> L-Threonine. O-Phospho-L-homoserine + H2O <=> L-Threonine + Orthophosphate (R01466, EC 4.2.3.1). Catalysed by threonine synthase: OP10G_0458, OP10G_2607.
  L-Threonine <=> Glycine. L-Threonine <=> Glycine + Acetaldehyde (R00751, EC 4.1.2.48). Catalysed by threonine aldolase: OP10G_3652.
  L-Homoserine <=> L-Aspartate 4-semialdehyde. L-Homoserine + NAD+ <=> L-Aspartate 4-semialdehyde + NADH + H+ (R01773, EC 1.1.1.3). Catalysed by homoserine dehydrogenase: OP10G_4814.
  L-Homoserine <=> L-Aspartate 4-semialdehyde. L-Homoserine + NADP+ <=> L-Aspartate 4-semialdehyde + NADPH + H+ (R01775, EC 1.1.1.3). Catalysed by homoserine dehydrogenase: OP10G_4814.
  L-Homoserine <=> O-Succinyl-L-homoserine. Succinyl-CoA + L-Homoserine <=> CoA + O-Succinyl-L-homoserine (R01777, EC 2.3.1.46). Catalysed by homoserine O-acetyltransferase/O-succinyltransferase: OP10G_0049.
  L-Rhamnose <=> L-Rhamnulose (R02437, EC 5.3.1.14). Catalysed by L-rhamnose isomerase: OP10G_4454.
  L-Rhamnulose <=> L-Rhamnulose 1-phosphate. ATP + L-Rhamnulose <=> ADP + L-Rhamnulose 1-phosphate (R03014, EC 2.7.1.5). Catalysed by rhamnulokinase: OP10G_3090.
  (S)-Lactate <=> Pyruvate. (S)-Lactate + NAD+ <=> Pyruvate + NADH + H+ (R00703, EC 1.1.1.27). Catalysed by L-lactate dehydrogenase: OP10G_2216.
  epsilon-Caprolactone <=> 6-Hydroxyhexanoic acid. epsilon-Caprolactone + H2O <=> 6-Hydroxyhexanoic acid (R03751, EC 3.1.1.17). Catalysed by gluconolactonase: OP10G_0808.
  6-Hydroxyhexanoic acid <=> Adipate semialdehyde. 6-Hydroxyhexanoic acid + NADP+ <=> Adipate semialdehyde + NADPH + H+ (R05231, EC 1.1.1.2). Catalysed by alcohol dehydrogenase (NADP+): OP10G_2647.
  N-Succinyl-LL-2,6-diaminoheptanedioate <=> LL-2,6-Diaminoheptanedioate. N-Succinyl-LL-2,6-diaminoheptanedioate + H2O <=> Succinate + LL-2,6-Diaminoheptanedioate (R02734, EC 3.5.1.18). Catalysed by succinyl-diaminopimelate desuccinylase: OP10G_3419, OP10G_3511.
  LL-2,6-Diaminoheptanedioate <=> meso-2,6-Diaminoheptanedioate (R02735, EC 5.1.1.7). Catalysed by diaminopimelate epimerase: OP10G_0853, OP10G_4558.
  meso-2,6-Diaminoheptanedioate <=> L-Lysine. meso-2,6-Diaminoheptanedioate <=> L-Lysine + CO2 (R00451, EC 4.1.1.20). Catalysed by diaminopimelate decarboxylase: OP10G_0085.
  L-Fucose <=> L-Fuculose (R03163, EC 5.3.1.25, 5.3.1.3). Catalysed by L-fucose/D-arabinose isomerase: OP10G_0876.
  L-Fuculose 1-phosphate <=> (S)-Lactaldehyde + Glycerone phosphate. L-Fuculose 1-phosphate <=> Glycerone phosphate + (S)-Lactaldehyde (R02262, EC 4.1.2.17). Catalysed by L-fuculose-phosphate aldolase: OP10G_3051.
  D-Allose 6-phosphate <=> D-Allulose 6-phosphate (R09030, EC 5.3.1.6). Catalysed by ribose 5-phosphate isomerase B: OP10G_4092.
  3-Hydroxy-3-(4-methylpent-3-en-1-yl)glutaryl-CoA <=> 7-Methyl-3-oxo-6-octenoyl-CoA. 3-Hydroxy-3-(4-methylpent-3-en-1-yl)glutaryl-CoA <=> 7-Methyl-3-oxo-6-octenoyl-CoA + Acetate (R08090, EC 4.1.3.4). Catalysed by hydroxymethylglutaryl-CoA lyase: OP10G_2849.
  O-Phospho-L-serine <=> 3-Phosphonooxypyruvate. O-Phospho-L-serine + 2-Oxoglutarate <=> 3-Phosphonooxypyruvate + L-Glutamate (R04173, EC 2.6.1.52). Catalysed by phosphoserine aminotransferase: OP10G_2941.
  2,3,4,5-Tetrahydrodipicolinate <=> (2S,4S)-4-Hydroxy-2,3,4,5-tetrahydrodipicolinate. 2,3,4,5-Tetrahydrodipicolinate + NAD+ + H2O <=> (2S,4S)-4-Hydroxy-2,3,4,5-tetrahydrodipicolinate + NADH + H+ (R04198, EC 1.17.1.8). Catalysed by 4-hydroxy-tetrahydrodipicolinate reductase: OP10G_0234.
  2,3,4,5-Tetrahydrodipicolinate <=> (2S,4S)-4-Hydroxy-2,3,4,5-tetrahydrodipicolinate. 2,3,4,5-Tetrahydrodipicolinate + NADP+ + H2O <=> (2S,4S)-4-Hydroxy-2,3,4,5-tetrahydrodipicolinate + NADPH + H+ (R04199, EC 1.17.1.8). Catalysed by 4-hydroxy-tetrahydrodipicolinate reductase: OP10G_0234.
  Protoanemonin <=> cis-Acetylacrylate. Protoanemonin + H2O <=> cis-Acetylacrylate (R05510, EC 3.1.1.45). Catalysed by carboxymethylenebutenolidase: OP10G_0314, OP10G_0571, OP10G_1922, OP10G_2718.
  2,3,4,5-Tetrahydrodipicolinate <=> N-Succinyl-2-L-amino-6-oxoheptanedioate. Succinyl-CoA + 2,3,4,5-Tetrahydrodipicolinate + H2O <=> CoA + N-Succinyl-2-L-amino-6-oxoheptanedioate (R04365, EC 2.3.1.117). Catalysed by 2,3,4,5-tetrahydropyridine-2,6-dicarboxylate N-succinyltransferase: OP10G_3420.
  N-Succinyl-LL-2,6-diaminoheptanedioate <=> N-Succinyl-2-L-amino-6-oxoheptanedioate. N-Succinyl-LL-2,6-diaminoheptanedioate + 2-Oxoglutarate <=> N-Succinyl-2-L-amino-6-oxoheptanedioate + L-Glutamate (R04475, EC 2.6.1.17). Catalysed by acetylornithine/N-succinyldiaminopimelate aminotransferase: OP10G_1531.
  cis-4-Carboxymethylenebut-2-en-4-olide <=> 2-Maleylacetate. cis-4-Carboxymethylenebut-2-en-4-olide + H2O <=> 2-Maleylacetate (R03893, EC 3.1.1.45). Catalysed by carboxymethylenebutenolidase: OP10G_0314, OP10G_0571, OP10G_1922, OP10G_2718.
  3-Sulfocatechol <=> 2-Hydroxymuconate. 3-Sulfocatechol + Oxygen + H2O <=> 2-Hydroxymuconate + Sulfite (R07795, EC 1.13.11.2). Catalysed by catechol 2,3-dioxygenase: OP10G_2602.
  Chloroacetaldehyde <=> Chloroacetic acid. Chloroacetaldehyde + NAD+ + H2O <=> Chloroacetic acid + NADH + H+ (R05286, EC 1.2.1.3). Catalysed by aldehyde dehydrogenase (NAD+): OP10G_1997, OP10G_4534.
  trans-3-Chloro-2-propene-1-ol <=> trans-3-Chloroallyl aldehyde. trans-3-Chloro-2-propene-1-ol + NAD+ <=> trans-3-Chloroallyl aldehyde + NADH + H+ (R05233, EC 1.1.1.1). Catalysed by S-(hydroxymethyl)glutathione dehydrogenase / alcohol dehydrogenase: OP10G_2436.
  trans-3-Chloroallyl aldehyde <=> trans-3-Chloroacrylic acid. trans-3-Chloroallyl aldehyde + H2O <=> trans-3-Chloroacrylic acid + 2 H+ (R05237, EC 1.2.1.3). Catalysed by aldehyde dehydrogenase (NAD+): OP10G_1997, OP10G_4534.
  cis-3-Chloro-2-propene-1-ol <=> cis-3-Chloroallyl aldehyde. cis-3-Chloro-2-propene-1-ol + NAD+ <=> cis-3-Chloroallyl aldehyde + NADH + H+ (R05234, EC 1.1.1.1). Catalysed by S-(hydroxymethyl)glutathione dehydrogenase / alcohol dehydrogenase: OP10G_2436.
  cis-3-Chloroallyl aldehyde <=> cis-3-Chloroacrylic acid. cis-3-Chloroallyl aldehyde + H2O <=> cis-3-Chloroacrylic acid + 2 H+ (R05238, EC 1.2.1.3). Catalysed by aldehyde dehydrogenase (NAD+): OP10G_1997, OP10G_4534.
  3-Vinylcatechol <=> 2-Hydroxy-6-oxoocta-2,4,7-trienoate. 3-Vinylcatechol + Oxygen <=> 2-Hydroxy-6-oxoocta-2,4,7-trienoate (R05404, EC 1.13.11.2). Catalysed by catechol 2,3-dioxygenase: OP10G_2602.
  4-Chlorocatechol <=> 5-Chloro-2-hydroxymuconic semialdehyde. 4-Chlorocatechol + Oxygen <=> 5-Chloro-2-hydroxymuconic semialdehyde (R05406, EC 1.13.11.2). Catalysed by catechol 2,3-dioxygenase: OP10G_2602.
  cis-2-Chloro-4-carboxymethylenebut-2-en-1,4-olide <=> 2-Chloromaleylacetate. cis-2-Chloro-4-carboxymethylenebut-2-en-1,4-olide + H2O <=> 2-Chloromaleylacetate (R05511, EC 3.1.1.45). Catalysed by carboxymethylenebutenolidase: OP10G_0314, OP10G_0571, OP10G_1922, OP10G_2718.
  trans-4-Carboxymethylenebut-2-en-4-olide <=> 2-Maleylacetate. trans-4-Carboxymethylenebut-2-en-4-olide + H2O <=> 2-Maleylacetate (R06838, EC 3.1.1.45). Catalysed by carboxymethylenebutenolidase: OP10G_0314, OP10G_0571, OP10G_1922, OP10G_2718.
  2,5-Dichloro-carboxymethylenebut-2-en-4-olide <=> 2,5-Dichloro-4-oxohex-2-enedioate. 2,5-Dichloro-carboxymethylenebut-2-en-4-olide + H2O <=> 2,5-Dichloro-4-oxohex-2-enedioate (R06835, EC 3.1.1.45). Catalysed by carboxymethylenebutenolidase: OP10G_0314, OP10G_0571, OP10G_1922, OP10G_2718.
  1-Hydroxymethylnaphthalene <=> 1-Naphthaldehyde. 1-Hydroxymethylnaphthalene + NAD+ <=> 1-Naphthaldehyde + NADH + H+ (R06917, EC 1.1.1.1). Catalysed by S-(hydroxymethyl)glutathione dehydrogenase / alcohol dehydrogenase: OP10G_2436.
  (2-Naphthyl)methanol <=> 2-Naphthaldehyde. (2-Naphthyl)methanol + NAD+ <=> 2-Naphthaldehyde + NADH + H+ (R06927, EC 1.1.1.1). Catalysed by S-(hydroxymethyl)glutathione dehydrogenase / alcohol dehydrogenase: OP10G_2436.
  5-Fluoromuconolactone <=> 2-Maleylacetate. 5-Fluoromuconolactone + H2O <=> 2-Maleylacetate + Hydrofluoric acid (R08120, EC 3.1.1.45). Catalysed by carboxymethylenebutenolidase: OP10G_0314, OP10G_0571, OP10G_1922, OP10G_2718.
  4-Fluoromuconolactone <=> 2-Maleylacetate. 4-Fluoromuconolactone + H2O <=> 2-Maleylacetate + Hydrofluoric acid (R08121, EC 3.1.1.45). Catalysed by carboxymethylenebutenolidase: OP10G_0314, OP10G_0571, OP10G_1922, OP10G_2718.
  2,3,5-Trichlorodienelactone <=> 2,3,5-Trichloromaleylacetate. 2,3,5-Trichlorodienelactone + H2O <=> 2,3,5-Trichloromaleylacetate (R09136, EC 3.1.1.45). Catalysed by carboxymethylenebutenolidase: OP10G_0314, OP10G_0571, OP10G_1922, OP10G_2718.
  3-Chloro-2-methyldienelactone <=> 3-Chloro-2-methylmaleylacetate. 3-Chloro-2-methyldienelactone + H2O <=> 3-Chloro-2-methylmaleylacetate (R09220, EC 3.1.1.45). Catalysed by carboxymethylenebutenolidase: OP10G_0314, OP10G_0571, OP10G_1922, OP10G_2718.
  2-Chloro-5-methyl-cis-dienelactone <=> 2-Chloro-5-methylmaleylacetate. 2-Chloro-5-methyl-cis-dienelactone + H2O <=> 2-Chloro-5-methylmaleylacetate (R09222, EC 3.1.1.45). Catalysed by carboxymethylenebutenolidase: OP10G_0314, OP10G_0571, OP10G_1922, OP10G_2718.

## Other genes on the map
  OP10G_3658: 2-methylisocitrate lyase [K03417; EC 4.1.3.30]

The pathway described above: Microbial metabolism in diverse environments - Fimbriimonas ginsengisoli
KEGG pathway fgi01120
Class: Pathway map

## Modules complete in this genome
  Pentose phosphate pathway (Pentose phosphate cycle) (M00004)
  Pentose phosphate pathway, oxidative phase, glucose-6P => ribulose-5P (M00006)
  Pentose phosphate pathway, non-oxidative phase, fructose-6P => ribose-5P (M00007)
  Assimilatory sulfate reduction, sulfate => H2S (M00176)
  Assimilatory nitrate reduction, nitrate => ammonia (M00531)
